De Novo Triacylglycerol Biosynthesis TG(22:0/i-13:0/i-14:0) (SMP0036527, PW037429)

Organism: Homo sapiens
Category: Metabolic

Summary
A triglyceride (TG, triacylglycerol, TAG, or triacylglyceride) is an ester derived from glycerol and three fatty acids. Triglycerides are the main constituents of body fat in humans and other animals, as well as vegetable fat. They are also present in the blood to enable the bidirectional transference of adipose fat and blood glucose from the liver, and are a major component of human skin oils. (Wikipedia) De novo biosynthesis of triglycerides is also known as the phosphatidic acid pathway, and it is mainly associated with the liver and adipose tissue. All membrane-localized enzymes are coloured dark green in the image. First, dihydroxyacetone phosphate (or glycerone phosphate) from glycolysis is used by the cytosolic enzyme glycerol-3-phosphate dehydrogenase [NAD(+)] to synthesize sn-glycerol 3-phosphate. Second, the mitochondrial outer membrane enzyme glycerol-3-phosphate acyltransferase esterifies an acyl-group to the sn-1 position of sn-glycerol 3-phosphate to form 1-acyl-sn-glycerol 3-phosphate (lysophosphatidic acid or LPA). The next three steps are localized to the endoplasmic reticulum membrane. The enzyme 1-acyl-sn-glycerol-3-phosphate acyltransferase converts LPA into phosphatidic acid (1,2-diacyl-sn-glycerol 3-phosphate) by esterifying an acyl-group to the sn-2 position of the glycerol backbone. Next, magnesium-dependent phosphatidate phosphatase catalyzes the conversion of phosphatidic acid into diacylglycerol. Last, the enzyme diacylglycerol O-acyltransferase synthesizes triacylglycerol from diacylglycerol and a fatty acyl-CoA.

Proteins
Glycerol-3-phosphate acyltransferase 1, mitochondrial (GPAM, Q9HCL2); Glycerol-3-phosphate dehydrogenase [NAD(+)], cytoplasmic (GPD1, P21695); 1-acyl-sn-glycerol-3-phosphate acyltransferase alpha (AGPAT1, Q99943); Diacylglycerol O-acyltransferase 1 (DGAT1, O75907); Phosphatidate phosphatase LPIN1 (LPIN1, Q14693)

Metabolites
Coenzyme A; DG(22:0/i-13:0/0:0); Dihydroxyacetone phosphate; Docosanoyl-CoA; Glycerol 3-phosphate; Hydrogen Ion; Isotetradecanoyl-CoA; Isotridecanoyl-CoA; LPA(22:0/0:0); NAD; NADH; PA(22:0/i-13:0); Phosphate; TG(22:0/i-13:0/i-14:0); Water

Steps
1. NADH + Dihydroxyacetone phosphate + Hydrogen Ion => NAD + Glycerol 3-phosphate; catalyst: Glycerol-3-phosphate dehydrogenase [NAD(+)], cytoplasmic (GPD1)
2. Docosanoyl-CoA + Glycerol 3-phosphate => Coenzyme A + LPA(22:0/0:0); catalyst: Glycerol-3-phosphate acyltransferase 1, mitochondrial (GPAM)
3. Isotridecanoyl-CoA + LPA(22:0/0:0) => Coenzyme A + PA(22:0/i-13:0); catalyst: 1-acyl-sn-glycerol-3-phosphate acyltransferase alpha (AGPAT1)
4. Water + PA(22:0/i-13:0) => DG(22:0/i-13:0/0:0) + Phosphate; catalyst: Phosphatidate phosphatase LPIN1 (LPIN1)
5. DG(22:0/i-13:0/0:0) + Isotetradecanoyl-CoA => Coenzyme A + TG(22:0/i-13:0/i-14:0); catalyst: Diacylglycerol O-acyltransferase 1 (DGAT1)

Linked pathways
Glycolysis via Dihydroxyacetone phosphate

References
PMID 18238778, PMID 21873652, PMID 16214399, PMID 8944226, PMID 24549054, PMID 7772607, PMID 14702039, PMID 17974005